SRR9219909.asm1 (Gibbons-Lab/2021_microbiome_course_data): Membrane Lipid Metabolism
Organism: an organism or community that the file does not name
34 reactions and 5 genes.
The model file names no subsystems; reactions are grouped by the subsystem or pathway that their identifiers have in BiGG, VMH, KEGG or MetaCyc, so a group may be only a fragment of its pathway.

1. Acetyl-CoA C-acyltransferase (hexanoyl-CoA) (r) (ACACT3r), EC 2.3.1.9
   Acetyl-CoA + Hexanoyl-CoA (n-C6:0CoA) ⇌ 3-Oxooctanoyl-CoA + CoA  (cytosol)
   MetaNetX MNXR95197

2. 3-hydroxyacyl-CoA dehydrogenase (3-oxooctanoyl-CoA) (HACD3), EC 1.1.1.211, 1.1.1.35
   3-Oxooctanoyl-CoA + H+ + NADH ⇌ (S)-3-Hydroxyoctanoyl-CoA + NAD+  (cytosol)
   Genes: k141_247_239
   Rhea 31195, 31196; KEGG R04745; MetaNetX MNXR100544

3. 3-hydroxyacyl-CoA dehydratase (3-hydroxyoctanoyl-CoA) (ECOAH3), EC 4.2.1.17, 4.2.1.74
   (S)-3-Hydroxyoctanoyl-CoA ⇌ H2O + Trans-Oct-2-enoyl-CoA  (cytosol)
   Genes: k141_247_239
   Rhea 31199, 31200; KEGG R04746; MetaNetX MNXR97888

4. 3-hydroxyacyl-CoA dehydrogenase (3-oxooctanoyl-CoA) (HACD3i), EC 1.1.1.211, 1.1.1.35
   (S)-3-Hydroxyoctanoyl-CoA + NAD+ → 3-Oxooctanoyl-CoA + H+ + NADH  (cytosol)
   Genes: k141_247_239
   Rhea 31195, 31196; KEGG R04745; MetaNetX MNXR100544

5. Acetyl-CoA carboxylase (ACCOAC), EC 6.4.1.2
   Acetyl-CoA + ATP + Bicarbonate → ADP + H+ + Malonyl CoA + Phosphate  (cytosol)
   Genes: k141_134_192 or k141_134_193 or (k141_134_192 and k141_134_193)
   Rhea 11308, 11309; KEGG R00742; MetaNetX MNXR95219

6. Malonyl-CoA-ACP transacylase (MCOATA), EC 2.3.1.-, 2.3.1.0, 2.3.1.39, 2.3.1.85, 2.3.1.86
   Acyl carrier protein + Malonyl CoA ⇌ CoA + Malonyl-[acyl-carrier protein]  (cytosol)
   Genes: k141_134_191
   KEGG R01626; MetaNetX MNXR101421

7. Acyl-CoA dehydrogenase (hexadecanoyl-CoA) (ACOAD7f), EC 1.3.3.6, 1.3.8.7, 1.3.8.8, 1.3.8.9, 1.3.99.-, 1.3.99.3
   FAD + Palmitoyl-CoA (n-C16:0CoA) ⇌ FADH2 + Trans-Hexadec-2-enoyl-CoA  (cytosol)
   Rhea 30747, 30748; KEGG R01279; MetaNetX MNXR95301

8. 3-cis-2-trans-enoyl-CoA isomerase (CTECOAI7), EC 5.3.3.8
   Hexadecenoyl-CoA (n-C16:1CoA) ⇌ Trans-Hexadec-2-enoyl-CoA  (cytosol)
   Genes: k141_247_239
   MetaNetX MNXR96941

9. 3-hydroxyacyl-CoA dehydratase (3-hydroxyhexadecanoyl-CoA) (ECOAH7), EC 4.2.1.17, 4.2.1.74
   (S)-3-Hydroxyhexadecanoyl-CoA ⇌ H2O + Trans-Hexadec-2-enoyl-CoA  (cytosol)
   Genes: k141_247_239
   Rhea 31163, 31164; KEGG R04738; MetaNetX MNXR97892

10. Acetyl-CoA:oxalate CoA-transferase (ACOXT)
   Acetyl-CoA + Oxalate ⇌ Acetate + Oxalyl-CoA  (cytosol)
   Genes: k141_78_71

11. 3-cis-2-trans-enoyl-CoA isomerase (CTECOAI6), EC 5.3.3.8
   Tetradecenoyl-CoA (n-C14:1CoA) ⇌ Trans-Tetradec-2-enoyl-CoA  (cytosol)
   Genes: k141_247_239
   MetaNetX MNXR96940

12. 3-hydroxyacyl-CoA dehydratase (3-hydroxytetradecanoyl-CoA) (ECOAH6), EC 4.2.1.17, 4.2.1.74
   (S)-3-Hydroxytetradecanoyl-CoA ⇌ H2O + Trans-Tetradec-2-enoyl-CoA  (cytosol)
   Genes: k141_247_239
   Rhea 31171, 31172; KEGG R04740; MetaNetX MNXR97891

13. 3-cis-2-trans-enoyl-CoA isomerase (CTECOAI8), EC 5.3.3.8
   Octadecenoyl-CoA (n-C18:1CoA) ⇌ Trans-Octadec-2-enoyl-CoA  (cytosol)
   Genes: k141_247_239
   MetaNetX MNXR96942

14. 3-hydroxyacyl-CoA dehydratase (3-hydroxyoctadecanoyl-CoA) (ECOAH8), EC 4.2.1.134, 4.2.1.17
   (S)-3-Hydroxyoctadecanoyl-CoA ⇌ H2O + Trans-Octadec-2-enoyl-CoA  (cytosol)
   Genes: k141_247_239
   MetaNetX MNXR97893

15. 3-hydroxyacyl-CoA dehydrogenase (3-hydroxyacyl-CoA dehydrogenase (3-oxovaleryl-CoA)) (HVCD)
   3-Ocopentanoyl-CoA + H+ + NADH ⇌ 3-Hydroxypentoyl-CoA + NAD+  (cytosol)
   Genes: k141_247_239
   MetaNetX MNXR100745

16. 3-hydroxyacyl-CoA dehydratase (3-hydroxypentanoyl-CoA) (VECOAH)
   3-Hydroxypentoyl-CoA ⇌ H2O + Pent-2-enoyl-CoA  (cytosol)
   Genes: k141_247_239
   MetaNetX MNXR105198

17. 3-hydroxyacyl-CoA dehydratase (3-hydroxybutanoyl-CoA) (ECOAH1), EC 4.2.1.150, 4.2.1.17, 4.2.1.55
   (S)-3-Hydroxybutanoyl-CoA ⇌ Crotonoyl-CoA + H2O  (cytosol)
   Genes: k141_247_239
   Rhea 26558, 26559; KEGG R03026; MetaNetX MNXR97883

18. 3-hydroxyacyl-CoA dehydratase (3-hydroxyhexanoyl-CoA) (ECOAH2), EC 4.2.1.17, 4.2.1.74
   (S)-3-Hydroxyhexanoyl-CoA ⇌ H2O + Trans-Hex-2-enoyl-CoA  (cytosol)
   Genes: k141_247_239
   Rhea 30547, 30548; KEGG R04749; MetaNetX MNXR97886

19. 3-hydroxyacyl-CoA dehydratase (3-hydroxydecanoyl-CoA) (ECOAH4), EC 4.2.1.17, 4.2.1.74
   (S)-3-Hydroxydecanoyl-CoA ⇌ Trans-Dec-2-enoyl-CoA + H2O  (cytosol)
   Genes: k141_247_239
   Rhea 31191, 31192; KEGG R04744; MetaNetX MNXR97889

20. 3-hydroxyacyl-CoA dehydratase (3-hydroxydodecanoyl-CoA) (ECOAH5), EC 4.2.1.17, 4.2.1.74
   (S)-3-Hydroxydodecanoyl-CoA ⇌ Trans-Dodec-2-enoyl-CoA + H2O  (cytosol)
   Genes: k141_247_239
   Rhea 31075, 31076; KEGG R04170; MetaNetX MNXR97890

21. 3-hydroxyacyl-CoA dehydrogenase (acetoacetyl-CoA) (HACD1), EC 1.1.1.35
   Acetoacetyl-CoA + H+ + NADH ⇌ (S)-3-Hydroxybutanoyl-CoA + NAD+  (cytosol)
   Genes: k141_247_239
   Rhea 30799, 30800; KEGG R01975; MetaNetX MNXR100541

22. 3-hydroxyacyl-CoA dehydrogenase (acetoacetyl-CoA) (HACD1i), EC 1.1.1.35
   (S)-3-Hydroxybutanoyl-CoA + NAD+ → Acetoacetyl-CoA + H+ + NADH  (cytosol)
   Genes: k141_247_239
   Rhea 30799, 30800; KEGG R01975; MetaNetX MNXR100541

23. 3-hydroxyacyl-CoA dehydrogenase (3-oxohexanoyl-CoA) (HACD2), EC 1.1.1.211, 1.1.1.35
   3-Oxohexanoyl-CoA + H+ + NADH ⇌ (S)-3-Hydroxyhexanoyl-CoA + NAD+  (cytosol)
   Genes: k141_247_239
   Rhea 31143, 31144; KEGG R04748; MetaNetX MNXR100543

24. 3-hydroxyacyl-CoA dehydrogenase (3-oxohexanoyl-CoA) (HACD2i), EC 1.1.1.211, 1.1.1.35
   (S)-3-Hydroxyhexanoyl-CoA + NAD+ → 3-Oxohexanoyl-CoA + H+ + NADH  (cytosol)
   Genes: k141_247_239
   Rhea 31143, 31144; KEGG R04748; MetaNetX MNXR100543

25. 3-hydroxyacyl-CoA dehydrogenase (3-oxodecanoyl-CoA) (HACD4), EC 1.1.1.211, 1.1.1.35
   3-Oxodecanoyl-CoA + H+ + NADH ⇌ (S)-3-Hydroxydecanoyl-CoA + NAD+  (cytosol)
   Genes: k141_247_239
   Rhea 31187, 31188; KEGG R04743; MetaNetX MNXR100545

26. 3-hydroxyacyl-CoA dehydrogenase (3-oxodecanoyl-CoA) (HACD4i), EC 1.1.1.211, 1.1.1.35
   (S)-3-Hydroxydecanoyl-CoA + NAD+ → 3-Oxodecanoyl-CoA + H+ + NADH  (cytosol)
   Genes: k141_247_239
   Rhea 31187, 31188; KEGG R04743; MetaNetX MNXR100545

27. 3-hydroxyacyl-CoA dehydrogenase (3-oxododecanoyl-CoA) (HACD5), EC 1.1.1.211, 1.1.1.35
   3-Oxododecanoyl-CoA + H+ + NADH ⇌ (S)-3-Hydroxydodecanoyl-CoA + NAD+  (cytosol)
   Genes: k141_247_239
   Rhea 31179, 31180; KEGG R04741; MetaNetX MNXR100546

28. 3-hydroxyacyl-CoA dehydrogenase (3-oxododecanoyl-CoA) (HACD5i), EC 1.1.1.211, 1.1.1.35
   (S)-3-Hydroxydodecanoyl-CoA + NAD+ → 3-Oxododecanoyl-CoA + H+ + NADH  (cytosol)
   Genes: k141_247_239
   Rhea 31179, 31180; KEGG R04741; MetaNetX MNXR100546

29. 3-hydroxyacyl-CoA dehydrogenase (3-oxotetradecanoyl-CoA) (HACD6), EC 1.1.1.211, 1.1.1.35
   3-Oxotetradecanoyl-CoA + H+ + NADH ⇌ (S)-3-Hydroxytetradecanoyl-CoA + NAD+  (cytosol)
   Genes: k141_247_239
   Rhea 31167, 31168; KEGG R04739; MetaNetX MNXR100547

30. 3-hydroxyacyl-CoA dehydrogenase (3-oxotetradecanoyl-CoA) (HACD6i), EC 1.1.1.211, 1.1.1.35
   (S)-3-Hydroxytetradecanoyl-CoA + NAD+ → 3-Oxotetradecanoyl-CoA + H+ + NADH  (cytosol)
   Genes: k141_247_239
   Rhea 31167, 31168; KEGG R04739; MetaNetX MNXR100547

31. 3-hydroxyacyl-CoA dehydrogenase (3-oxohexadecanoyl-CoA) (HACD7), EC 1.1.1.211, 1.1.1.35
   3-Oxohexadecanoyl-CoA + H+ + NADH ⇌ (S)-3-Hydroxyhexadecanoyl-CoA + NAD+  (cytosol)
   Genes: k141_247_239
   Rhea 31159, 31160; KEGG R04737; MetaNetX MNXR100548

32. 3-hydroxyacyl-CoA dehydrogenase (3-oxohexadecanoyl-CoA) (HACD7i), EC 1.1.1.211, 1.1.1.35
   (S)-3-Hydroxyhexadecanoyl-CoA + NAD+ → 3-Oxohexadecanoyl-CoA + H+ + NADH  (cytosol)
   Genes: k141_247_239
   Rhea 31159, 31160; KEGG R04737; MetaNetX MNXR100548

33. 3-hydroxyacyl-CoA dehydrogenase (3-oxooctadecanoyl-CoA), peroxisomal (HACD8), EC 1.1.1.35
   3-Oxooctadecanoyl-CoA + H+ + NADH ⇌ (S)-3-Hydroxyoctadecanoyl-CoA + NAD+  (cytosol)
   Genes: k141_247_239
   MetaNetX MNXR100549

34. 3-hydroxyacyl-CoA dehydrogenase (3-oxooctadecanoyl-CoA) (HACD8i), EC 1.1.1.35
   (S)-3-Hydroxyoctadecanoyl-CoA + NAD+ → 3-Oxooctadecanoyl-CoA + H+ + NADH  (cytosol)
   Genes: k141_247_239
   MetaNetX MNXR100549

Genes: k141_134_192, k141_134_193, k141_78_71, k141_247_239, k141_134_191